Tyrosine, Tryptophan, and Phenylalanine Metabolism in an organism or community that the file does not name
Subsystem of bin_101 (msysbio/microbetag), a genome-scale metabolic model of an organism or community that the file does not name. It holds 14 reactions and 15 genes.
The model file names no subsystems; reactions are grouped by the subsystem or pathway that their identifiers have in BiGG, VMH, KEGG or MetaCyc, so a group may be only a fragment of its pathway.

1. 3-deoxy-D-arabino-heptulosonate 7-phosphate synthetase, EC 2.5.1.54
   D-Erythrose 4-phosphate + H2O + Phosphoenolpyruvate → 2-Dehydro-3-deoxy-D-arabino-heptonate 7-phosphate + Phosphate  (cytosol)
   Genes: c_000000013109_11572_12597__

2. 3-dehydroquinate synthase, EC 4.2.3.4
   2-Dehydro-3-deoxy-D-arabino-heptonate 7-phosphate → 3-Dehydroquinate + Phosphate  (cytosol)
   Genes: c_000000013109_17552_18664__

3. 3-dehydroquinate dehydratase, irreversible, EC 4.2.1.10
   3-Dehydroquinate → 3-Dehydroshikimate + H2O  (cytosol)
   Genes: c_000000005852_14362_16824__ or c_000000013109_18648_19076__

4. Shikimate dehydrogenase, EC 1.1.1.25, 1.1.1.282
   3-Dehydroshikimate + H+ + Nicotinamide adenine dinucleotide phosphate - reduced ⇌ Nicotinamide adenine dinucleotide phosphate + Shikimate  (cytosol)
   Genes: c_000000013109_15000_15857__

5. Shikimate kinase, EC 2.7.1.71
   ATP + Shikimate → ADP + H+ + Shikimate 5-phosphate  (cytosol)

6. 3-phosphoshikimate 1-carboxyvinyltransferase, EC 2.5.1.19
   Phosphoenolpyruvate + Shikimate 5-phosphate ⇌ 5-O-(1-Carboxyvinyl)-3-phosphoshikimate + Phosphate  (cytosol)
   Genes: c_000000013109_13706_14998__

7. Chorismate synthase, EC 4.2.3.5
   5-O-(1-Carboxyvinyl)-3-phosphoshikimate → Chorismate + Phosphate  (cytosol)
   Genes: c_000000013109_15860_17026__

8. Chorismate mutase, EC 5.4.99.5
   Chorismate → Prephenate  (cytosol)
   Genes: c_000000004947_16872_17612__ or c_000000013109_11572_12597__

9. Prephenate dehydrogenase, EC 1.3.1.12
   Nicotinamide adenine dinucleotide + Prephenate → 3-(4-Hydroxyphenyl)pyruvate + CO2 + Nicotinamide adenine dinucleotide - reduced  (cytosol)
   Genes: c_000000013109_12597_13706__ or c_000000013109_13706_14998__

10. Tyrosine transaminase, EC 2.6.1.1, 2.6.1.5, 2.6.1.57, 2.6.1.9
   2-Oxoglutarate + L-Tyrosine ⇌ 3-(4-Hydroxyphenyl)pyruvate + L-Glutamate  (cytosol)
   Genes: c_000000002415_25670_26905__ or c_000000002415_57974_58558__ or c_000000002415_60630_61646__ or c_000000003123_55285_56448__ or c_000000004018_7398_8525__ or c_000000004142_31376_32569__

11. Phenylalanine transaminase, EC 2.6.1.1, 2.6.1.5, 2.6.1.57, 2.6.1.9
   2-Oxoglutarate + L-Phenylalanine ⇌ L-Glutamate + Phenylpyruvate  (cytosol)
   Genes: c_000000002415_25670_26905__ or c_000000002415_57974_58558__ or c_000000002415_60630_61646__ or c_000000003123_55285_56448__ or c_000000004018_7398_8525__ or c_000000004142_31376_32569__

12. Prephenate dehydratase, EC 4.2.1.51, 4.2.1.91
   H+ + Prephenate → CO2 + H2O + Phenylpyruvate  (cytosol)
   Genes: c_000000004947_16872_17612__

13. Quinate dehydrogenase, EC 1.1.1.24, 1.1.1.282
   Nicotinamide adenine dinucleotide + Quinate → 3-Dehydroquinate + H+ + Nicotinamide adenine dinucleotide - reduced  (cytosol)
   Genes: c_000000013109_15000_15857__

14. Quinate dehydrogenase (NADP)
   Nicotinamide adenine dinucleotide phosphate + Quinate → 3-Dehydroquinate + H+ + Nicotinamide adenine dinucleotide phosphate - reduced  (cytosol)
   Genes: c_000000013109_15000_15857__

Genes: c_000000004947_16872_17612__, c_000000013109_11572_12597__, c_000000013109_15860_17026__, c_000000013109_17552_18664__, c_000000005852_14362_16824__, c_000000013109_18648_19076__, c_000000002415_25670_26905__, c_000000002415_57974_58558__, c_000000002415_60630_61646__, c_000000003123_55285_56448__, c_000000004018_7398_8525__, c_000000004142_31376_32569__, c_000000013109_12597_13706__, c_000000013109_13706_14998__, c_000000013109_15000_15857__